Pathway: Purine metabolism - Chlamydia trachomatis L2b/CV204
KEGG pathway ctrv00230
Organism: Chlamydia trachomatis L2b/CV204 (Prokaryotes > Bacteria > Chlamydiota > Chlamydia)
Derived from the reference map by orthology, which does not show that the pathway is active here.
Class: Metabolism > Nucleotide metabolism

Deoxyribonucleotide biosynthesis, ADP/GDP/CDP/UDP => dATP/dGTP/dCTP/dUTP (module M00053, complete in this genome)
1) ADP => dADP. dADP + Thioredoxin disulfide + H2O <=> Thioredoxin + ADP (R02017, EC 1.17.4.1). Catalysed by ribonucleoside-diphosphate reductase alpha chain: L2BCV204_00880; ribonucleoside-diphosphate reductase beta chain: L2BCV204_00881.
2) dADP <=> dATP. ATP + dADP <=> ADP + dATP (R01137, EC 2.7.4.6). Catalysed by nucleoside-diphosphate kinase: L2BCV204_00525.
3) New starting compound: GDP => dGDP. dGDP + Thioredoxin disulfide + H2O <=> GDP + Thioredoxin (R02019, EC 1.17.4.1). Catalysed by ribonucleoside-diphosphate reductase alpha chain: L2BCV204_00880; ribonucleoside-diphosphate reductase beta chain: L2BCV204_00881.
4) dGDP <=> dGTP. ATP + dGDP <=> ADP + dGTP (R01857, EC 2.7.4.6). Catalysed by nucleoside-diphosphate kinase: L2BCV204_00525.
5) New starting compound: CDP => dCDP. dCDP + Thioredoxin disulfide + H2O <=> Thioredoxin + CDP (R02024, EC 1.17.4.1). Catalysed by ribonucleoside-diphosphate reductase alpha chain: L2BCV204_00880; ribonucleoside-diphosphate reductase beta chain: L2BCV204_00881.
6) dCDP => dCTP. ATP + dCDP <=> ADP + dCTP (R02326, EC 2.7.4.6). Catalysed by nucleoside-diphosphate kinase: L2BCV204_00525.
7) New starting compound: UDP => dUDP. dUDP + Thioredoxin disulfide + H2O <=> Thioredoxin + UDP (R02018, EC 1.17.4.1). Catalysed by ribonucleoside-diphosphate reductase alpha chain: L2BCV204_00880; ribonucleoside-diphosphate reductase beta chain: L2BCV204_00881.
8) dUDP => dUTP. ATP + dUDP <=> ADP + dUTP (R02331, EC 2.7.4.6). Catalysed by nucleoside-diphosphate kinase: L2BCV204_00525.

Adenine ribonucleotide degradation, AMP => Urate (module M00958, partly present)
1) AMP => IMP. Reaction R00181. No gene is listed for this step.
2) IMP => Inosine. IMP + H2O <=> Inosine + Orthophosphate (R01126, EC 3.1.3.5). Catalysed by 5'/3'-nucleotidase: L2BCV204_00221.
3) From the substrate of step 1: AMP => Adenosine. AMP + H2O <=> Adenosine + Orthophosphate (R00183, EC 3.1.3.5). Catalysed by 5'/3'-nucleotidase: L2BCV204_00221.
4) Adenosine => Inosine. Adenosine + H2O <=> Inosine + Ammonia (R01560, EC 3.5.4.4). Catalysed by purine-nucleoside/S-methyl-5'-thioadenosine phosphorylase / adenosine deaminase: L2BCV204_00058.
5) Inosine <=> Hypoxanthine. Inosine + Orthophosphate <=> Hypoxanthine + alpha-D-Ribose 1-phosphate (R01863, EC 2.4.2.1). Catalysed by purine-nucleoside/S-methyl-5'-thioadenosine phosphorylase / adenosine deaminase: L2BCV204_00058.
6) Hypoxanthine => Xanthine. Reaction R01768 or R01769. No gene is listed for this step.
7) Xanthine => Urate. Reaction R02103 or R02107. No gene is listed for this step.

Adenine ribonucleotide biosynthesis, IMP => ADP,ATP (module M00049, partly present)
1) IMP => N6-(1,2-Dicarboxyethyl)-AMP. Reaction R01135. No gene is listed for this step.
2) N6-(1,2-Dicarboxyethyl)-AMP => AMP. Reaction R01083. No gene is listed for this step.
3) AMP <=> ADP. ATP + AMP <=> 2 ADP (R00127, EC 2.7.4.3). Catalysed by adenylate kinase: L2BCV204_00130.
4) ADP <=> ATP. ATP + NDP <=> ADP + Nucleoside triphosphate (R00331, EC 2.7.4.6). Catalysed by nucleoside-diphosphate kinase: L2BCV204_00525.

Guanine ribonucleotide biosynthesis, IMP => GDP,GTP (module M00050, partly present)
1) IMP => Xanthosine 5'-phosphate. Reaction R01130. No gene is listed for this step.
2) Xanthosine 5'-phosphate => GMP. Reaction R01230 or R01231. No gene is listed for this step.
3) GMP <=> GDP. ATP + GMP <=> ADP + GDP (R00332, EC 2.7.4.8). Catalysed by guanylate kinase: L2BCV204_00032.
4) GDP <=> GTP. ATP + GDP <=> ADP + GTP (R00330, EC 2.7.4.6). Catalysed by nucleoside-diphosphate kinase: L2BCV204_00525.

Guanine ribonucleotide degradation, GMP => Urate (module M00959, partly present)
1) GMP => Guanosine. GMP + H2O <=> Guanosine + Orthophosphate (R01227, EC 3.1.3.5). Catalysed by 5'/3'-nucleotidase: L2BCV204_00221.
2) Guanosine <=> Guanine. Guanosine + Orthophosphate <=> Guanine + alpha-D-Ribose 1-phosphate (R02147, EC 2.4.2.1). Catalysed by purine-nucleoside/S-methyl-5'-thioadenosine phosphorylase / adenosine deaminase: L2BCV204_00058.
3) Guanine => Xanthine. Reaction R01676. No gene is listed for this step.
4) Xanthine => Urate. Reaction R02103 or R02107. No gene is listed for this step.

Further reactions
  AMP => Adenine. AMP + H2O <=> Adenine + D-Ribose 5-phosphate (R00182, EC 3.2.2.4). Catalysed by AMP nucleosidase: L2BCV204_00798.
  dAMP <=> dADP. ATP + dAMP <=> ADP + dADP (R01547, EC 2.7.4.3). Catalysed by adenylate kinase: L2BCV204_00130.
  dAMP <=> Deoxyadenosine. dAMP + H2O <=> Deoxyadenosine + Orthophosphate (R02088, EC 3.1.3.5). Catalysed by 5'/3'-nucleotidase: L2BCV204_00221.
  Adenosine <=> Adenine. Adenosine + Orthophosphate <=> Adenine + alpha-D-Ribose 1-phosphate (R01561, EC 2.4.2.1). Catalysed by purine-nucleoside/S-methyl-5'-thioadenosine phosphorylase / adenosine deaminase: L2BCV204_00058.
  Xanthosine 5'-phosphate => Xanthosine. Xanthosine 5'-phosphate + H2O <=> Xanthosine + Orthophosphate (R02719, EC 3.1.3.5). Catalysed by 5'/3'-nucleotidase: L2BCV204_00221.
  dGTP => dGMP. dGTP + H2O <=> dGMP + Diphosphate (R01855, EC 3.6.1.-). Catalysed by XTP/dITP diphosphohydrolase: L2BCV204_00635.
  dGMP <=> Deoxyguanosine. dGMP + H2O <=> Deoxyguanosine + Orthophosphate (R01968, EC 3.1.3.5). Catalysed by 5'/3'-nucleotidase: L2BCV204_00221.
  dGMP <=> dGDP. ATP + dGMP <=> ADP + dGDP (R02090, EC 2.7.4.8). Catalysed by guanylate kinase: L2BCV204_00032.
  dZMP => dZDP. dZMP + ATP <=> dZDP + ADP (R12852, EC 2.7.4.8). Catalysed by guanylate kinase: L2BCV204_00032.
  dZDP => dZTP. dZDP + ATP <=> dZTP + ADP (R12853, EC 2.7.4.6). Catalysed by nucleoside-diphosphate kinase: L2BCV204_00525.
  IDP <=> ITP. ATP + IDP <=> ADP + ITP (R00722, EC 2.7.4.6). Catalysed by nucleoside-diphosphate kinase: L2BCV204_00525.
  ITP => IMP. ITP + H2O <=> IMP + Diphosphate (R00720, EC 3.6.1.66). Catalysed by XTP/dITP diphosphohydrolase: L2BCV204_00635.
  XTP => Xanthosine 5'-phosphate. XTP + H2O <=> Xanthosine 5'-phosphate + Diphosphate (R02720, EC 3.6.1.66). Catalysed by XTP/dITP diphosphohydrolase: L2BCV204_00635.
  dIDP <=> dITP. ATP + dIDP <=> ADP + dITP (R03530, EC 2.7.4.6). Catalysed by nucleoside-diphosphate kinase: L2BCV204_00525.
  dITP => 2'-Deoxyinosine 5'-phosphate. dITP + H2O <=> 2'-Deoxyinosine 5'-phosphate + Diphosphate (R03531, EC 3.6.1.66). Catalysed by XTP/dITP diphosphohydrolase: L2BCV204_00635.
  3'-AMP => Adenosine. 3'-AMP + H2O <=> Adenosine + Orthophosphate (R01562, EC 3.1.3.6). Catalysed by 5'/3'-nucleotidase: L2BCV204_00221.
  Guanosine 3'-phosphate => Guanosine. Guanosine 3'-phosphate + H2O <=> Guanosine + Orthophosphate (R02148, EC 3.1.3.6). Catalysed by 5'/3'-nucleotidase: L2BCV204_00221.

Modules complete in this genome
  Deoxyribonucleotide biosynthesis, ADP/GDP/CDP/UDP => dATP/dGTP/dCTP/dUTP (M00053)
